Shewanella_baltica_S32_bc27__testmultiplegenomes_RAST_fbamodel_SEED_model (TheMEMOLab/SalmonMicrobialGenomeAtlas_SMGA): Cysteine and methionine metabolism
Organism: Shewanella baltica
21 reactions and 23 genes.
The model file names no subsystems; reactions are grouped by the subsystem or pathway that their identifiers have in BiGG, VMH, KEGG or MetaCyc, so a group may be only a fragment of its pathway.

1. acetyl CoA L serine O acetyltransferase (rxn00423_c0), EC 2.3.1.30
   Acetyl-CoA + L-Serine -> CoA + O-Acetyl-L-serine  (cytosol_0)
   Genes: Shewanella_baltica_S32_bc27__testmultiplegenomes.RAST.CDS.2492

2. O3 acetyl L serine hydrogen sulfide 2 amino 2 carboxyethyltransferase (rxn00649_c0), EC 2.5.1.47, 2.5.1.65
   H2S + O-Acetyl-L-serine -> Acetate + L-Cysteine  (cytosol_0)
   Genes: Shewanella_baltica_S32_bc27__testmultiplegenomes.RAST.CDS.1064 or Shewanella_baltica_S32_bc27__testmultiplegenomes.RAST.CDS.2785

3. O-Acetyl-L-homoserine succinate-lyase (adding cysteine) (rxn02302_c0), EC 2.5.1.48
   L-Cysteine + O-Acetyl-L-homoserine <-> Acetate + H+ + Cystathionine  (cytosol_0)
   Genes: Shewanella_baltica_S32_bc27__testmultiplegenomes.RAST.CDS.3876

4. O3-Acetyl-L-serine acetate-lyase (adding hydrogen sulfide) (rxn02246_c0), EC 2.5.1.47, 2.5.1.48
   H2S2O3 + O-Acetyl-L-serine <-> Acetate + H+ + S-sulfocysteine  (cytosol_0)
   Genes: Shewanella_baltica_S32_bc27__testmultiplegenomes.RAST.CDS.1064

5. RXN-721 (rxn28338_c0)
   L-Cysteine + O-Acetyl-L-homoserine <-> Acetate + H+ + (2R)-2-azaniumyl-4-{[(2R)-2-azaniumyl-2-carboxylatoethyl]sulfanyl}butanoate  (cytosol_0)
   Genes: Shewanella_baltica_S32_bc27__testmultiplegenomes.RAST.CDS.3876

6. O Succinyl L homoserine succinate lyase adding cysteine (rxn15395_c0), EC 2.5.1.48, 4.2.99.9
   L-Cysteine + O-Succinyl-L-homoserine <-> Succinate + H+ + (2R)-2-azaniumyl-4-{[(2R)-2-azaniumyl-2-carboxylatoethyl]sulfanyl}butanoate  (cytosol_0)
   Genes: Shewanella_baltica_S32_bc27__testmultiplegenomes.RAST.CDS.3876 or Shewanella_baltica_S32_bc27__testmultiplegenomes.RAST.CDS.3548

7. L-Cysteine:2-oxoglutarate aminotransferase (rxn00647_c0), EC 2.6.1.1, 2.6.1.3
   2-Oxoglutarate + L-Cysteine <-> L-Glutamate + Mercaptopyruvate  (cytosol_0)
   Genes: Shewanella_baltica_S32_bc27__testmultiplegenomes.RAST.CDS.983 or Shewanella_baltica_S32_bc27__testmultiplegenomes.RAST.CDS.2475 or Shewanella_baltica_S32_bc27__testmultiplegenomes.RAST.CDS.2376 or Shewanella_baltica_S32_bc27__testmultiplegenomes.RAST.CDS.2139

8. S-Adenosyl-L-homocysteine homocysteinylribohydrolase (rxn00143_c0), EC 3.2.2.9
   H2O + S-Adenosyl-homocysteine <-> Adenine + S-Ribosylhomocysteine  (cytosol_0)
   Genes: Shewanella_baltica_S32_bc27__testmultiplegenomes.RAST.CDS.1216

9. Methylthioadenosine methylthioribohydrolase (rxn01021_c0), EC 3.2.2.16, 3.2.2.9
   H2O + 5-Methylthioadenosine <-> Adenine + 5-Methylthio-D-ribose  (cytosol_0)
   Genes: Shewanella_baltica_S32_bc27__testmultiplegenomes.RAST.CDS.1216 and Shewanella_baltica_S32_bc27__testmultiplegenomes.RAST.CDS.1216

10. O acetyl L homoserine hydrogen sulfide S 3 amino 3 carboxypropyltransferase (rxn00952_c0), EC 2.5.1.49, 4.2.99.10
   H2S + O-Acetyl-L-homoserine -> Acetate + Homocysteine  (cytosol_0)
   Genes: Shewanella_baltica_S32_bc27__testmultiplegenomes.RAST.CDS.3548

11. 5 Methyltetrahydropteroyltri L glutamate L homocysteine S methyltransferase (rxn03052_c0), EC 2.1.1.14
   Homocysteine + 5-Methyltetrahydropteroyltri-L-glutamate <-> L-Methionine + Tetrahydropteroyltri-L-glutamate  (cytosol_0)
   Genes: Shewanella_baltica_S32_bc27__testmultiplegenomes.RAST.CDS.3326 or Shewanella_baltica_S32_bc27__testmultiplegenomes.RAST.CDS.729

12. ATP L methionine S adenosyltransferase (rxn00126_c0), EC 2.5.1.6
   H2O + ATP + L-Methionine -> Phosphate + PPi + S-Adenosyl-L-methionine + H+  (cytosol_0)
   Genes: Shewanella_baltica_S32_bc27__testmultiplegenomes.RAST.CDS.3645

13. S adenosyl L methionine carboxy lyase 5 deoxy 5 adenosyl3 aminopropylmethylsulfonium forming (rxn00127_c0), EC 4.1.1.50
   S-Adenosyl-L-methionine + H+ -> CO2 + S-Adenosylmethioninamine  (cytosol_0)
   Genes: Shewanella_baltica_S32_bc27__testmultiplegenomes.RAST.CDS.1793

14. S-Adenosylmethioninamine:putrescine 3-aminopropyltransferase (rxn01406_c0), EC 2.5.1.16
   Putrescine + S-Adenosylmethioninamine -> H+ + 5-Methylthioadenosine + Spermidine  (cytosol_0)
   Genes: Shewanella_baltica_S32_bc27__testmultiplegenomes.RAST.CDS.876 or Shewanella_baltica_S32_bc27__testmultiplegenomes.RAST.CDS.3618

15. L-methionine:oxidized-thioredoxin S-oxidoreductase (rxn06077_c0), EC 1.8.4.13, 1.8.4.14
   H2O + L-Methionine + trdox <-> L-Methionine S-oxide + trdrd  (cytosol_0)
   Genes: (Shewanella_baltica_S32_bc27__testmultiplegenomes.RAST.CDS.1890 or Shewanella_baltica_S32_bc27__testmultiplegenomes.RAST.CDS.2128) or Shewanella_baltica_S32_bc27__testmultiplegenomes.RAST.CDS.2547

16. O acetyl L homoserine acetate lyase L homocysteine forming (rxn06078_c0)
   H2S2O3 + O-Acetyl-L-homoserine + trdrd -> Acetate + H+ + Sulfite + Homocysteine + trdox  (cytosol_0)
   Genes: Shewanella_baltica_S32_bc27__testmultiplegenomes.RAST.CDS.3548

17. 5-Methyltetrahydrofolate:L-homocysteine S-methyltransferase (rxn00693_c0), EC 2.1.1.13
   Homocysteine + 5-Methyltetrahydrofolate <-> L-Methionine + Tetrahydrofolate  (cytosol_0)
   Genes: Shewanella_baltica_S32_bc27__testmultiplegenomes.RAST.CDS.967

18. L methionine methanethiol lyase deaminating2 oxobutanoate forming (rxn00456_c0), EC 4.4.1.11
   H2O + L-Methionine <-> NH3 + 2-Oxobutyrate + MTTL  (cytosol_0)
   Genes: Shewanella_baltica_S32_bc27__testmultiplegenomes.RAST.CDS.1647 or Shewanella_baltica_S32_bc27__testmultiplegenomes.RAST.CDS.330

19. Succinyl-CoA:L-homoserine O-succinyltransferase (rxn01304_c0), EC 2.3.1.46
   Succinyl-CoA + L-Homoserine -> CoA + O-Succinyl-L-homoserine  (cytosol_0)
   Genes: Shewanella_baltica_S32_bc27__testmultiplegenomes.RAST.CDS.1516

20. O4 succinyl L homoserine hydrogen sulfide S 3 amino 3 carboxypropyltransferase (rxn05957_c0), EC 2.5.1.-, 2.5.1.48
   H2S + O-Succinyl-L-homoserine -> Succinate + Homocysteine  (cytosol_0)
   Genes: Shewanella_baltica_S32_bc27__testmultiplegenomes.RAST.CDS.3876 or Shewanella_baltica_S32_bc27__testmultiplegenomes.RAST.CDS.3548

21. O Succinyl L homoserine succinate lyase deaminating 2 oxobutanoate forming (rxn00740_c0), EC 2.5.1.48, 4.3.1.-
   H2O + O-Succinyl-L-homoserine -> NH3 + Succinate + H+ + 2-Oxobutyrate  (cytosol_0)
   Genes: Shewanella_baltica_S32_bc27__testmultiplegenomes.RAST.CDS.3876